A KEGG organism pathway
Organism: Streptomyces sp. CB09001
Projected from a reference pathway through KEGG orthologs, so not all of it need apply to this organism.
Only part of this genome's gene assignments is listed here.

## Reactions
Allantoate <=> Urea. Allantoate + H2O <=> (S)-Ureidoglycolate + Urea (R02422, EC 3.5.3.4). Catalysed by allantoicase: alc (C4J65_28405).
Hypoxanthine => IMP. IMP + Diphosphate <=> Hypoxanthine + 5-Phospho-alpha-D-ribose 1-diphosphate (R01132, EC 2.4.2.8). Catalysed by hypoxanthine phosphoribosyltransferase: hpt (C4J65_14260).
Xanthine => Xanthosine 5'-phosphate. Xanthosine 5'-phosphate + Diphosphate <=> Xanthine + 5-Phospho-alpha-D-ribose 1-diphosphate (R02142, EC 2.4.2.8). Catalysed by hypoxanthine phosphoribosyltransferase: hpt.
Guanine => GMP. GMP + Diphosphate <=> Guanine + 5-Phospho-alpha-D-ribose 1-diphosphate (R01229, EC 2.4.2.8). Catalysed by hypoxanthine phosphoribosyltransferase: hpt.

This pathway is Purine metabolism - Streptomyces sp. CB09001.
KEGG pathway stcb00230
Class: Metabolism > Nucleotide metabolism

## Modules complete in this genome
Purine degradation, xanthine => urea (M00546)
